AGORA2 Bacillus cereus AND1407: Urea cycle
Organism: Bacillus cereus AND1407
10 reactions and 20 genes.

- Acetyl-CoA + L-glutamate -> N-acetyl-L-glutamate(2-) + CoA + H+ in the cytosol. N-acetylglutamate synthase (EC 2.3.1.1), encoded by 1053166.3.3160_19_1.peg or 1053166.3.3160_19_1.peg. MetaNetX MNXR30582.
- N(2)-acetyl-L-ornithine + H2O <-> Acetate + Ornithine in the cytosol. Acetylornithine deacetylase, reversible (EC 3.5.1.14, 3.5.1.16), encoded by 1053166.3.3162_8.peg or 1053166.3.4849_14.peg. MetaNetX MNXR30607.
- L-citrulline + H2O + 2 H+ <-> CO2 + Ammonium + Ornithine in the cytosol. L Citrulline N5 carbamoyldihydrolase, encoded by WP_000337574.1 or WP_000285211.1 or IC5_RS17515. MetaNetX MNXR93673.
- L-arginine + Glycine <-> guanidinoacetic acid + Ornithine in the cytosol. Glycine Amidinotransferase, Cytosolic (EC 2.1.4.1), encoded by IC5_RS25405 or WP_000667661.1 or IC5_RS19390. MetaNetX MNXR100312.
- Carbamoyl phosphate + Ornithine <-> L-citrulline + H+ + phosphate in the cytosol. ornithine carbamoyltransferase (EC 2.1.3.3), encoded by 1053166.3.3163_21.peg. MetaNetX MNXR51003.
- H+ + Ornithine -> CO2 + Putrescine in the cytosol. Ornithine Decarboxylase (EC 4.1.1.17), encoded by IC5_RS02825 or WP_000280635.1. Rhea 22967; KEGG R00670; MetaNetX MNXR102209.
- S-Adenosylmethioninamine + Putrescine -> 5-Methylthioadenosine + H+ + Spermidine in the cytosol. Spermidine Synthase (EC 2.5.1.16), encoded by IC5_RS21590 or WP_001123988.1 or WP_000424696.1 or IC5_RS20750. KEGG R01920; MetaNetX MNXR95860.
- 2-acetamido-5-oxopentanoate + NADP+ + phosphate <-> N-acetyl-L-gamma-glutamyl phosphate(3-) + H+ + NADPH in the cytosol. N-acetyl-g-glutamyl-phosphate reductase (EC 1.2.1.38), encoded by 1053166.3.3161_5.peg. MetaNetX MNXR571.
- L-arginine + H2O -> Ornithine + Urea in the cytosol. Arginase (EC 3.5.3.1), encoded by WP_000711569.1 or WP_000054635.1 or IC5_RS26705. Rhea 20572; KEGG R00551; MetaNetX MNXR95945.
- L-Glutamate 5-semialdehyde -> 1-Pyrroline-5-carboxylate + H2O + H+ in the cytosol. L-Glutamate 5-Semialdehyde Dehydratase (Spontaneous), no gene assigned. Rhea 28237; KEGG R03314; MetaNetX MNXR99897.